Murein Biosynthesis in an organism or community that the file does not name
Subsystem of draft (petemeng/metagenomics-best-practices), a genome-scale metabolic model of an organism or community that the file does not name. It holds 16 reactions and 14 genes.
The model file names no subsystems; reactions are grouped by the subsystem or pathway that their identifiers have in BiGG, VMH, KEGG or MetaCyc, so a group may be only a fragment of its pathway.

reaction | equation | compartment | EC | gene rule | PMID
ACNPLYS: N-Acetylneuraminate pyruvate-lyase | N-Acetyl-D-mannosamine + H2O + Phosphoenolpyruvate <-> N-Acetylneuraminate + Phosphate | cytosol | 2.5.1.56 | SGB_006__k141_17799_1 | -
MPTG: Murein polymerizing transglycosylase | 2 Undecaprenyl-diphospho-N-acetylmuramoyl-(N-acetylglucosamine)-L-ala-D-glu-meso-2,6-diaminopimeloyl-D-ala-D-ala [cytosol] -> 2 H+ [cytosol] + Two linked disacharide pentapeptide murein units (uncrosslinked, middle of chain) [periplasm] + 2 Undecaprenyl diphosphate [cytosol] | several | - | SGB_006__k141_21971_2 or SGB_006__k141_26827_10 or SGB_006__k141_41879_4 or SGB_006__k141_45794_8 or (SGB_006__k141_21971_2 and SGB_006__k141_41879_4) or (SGB_006__k141_26827_10 and SGB_006__k141_41879_4) or (SGB_006__k141_3439_2 and SGB_006__k141_41879_4) or (SGB_006__k141_41879_4 and SGB_006__k141_45794_8) or (SGB_006__k141_21971_2 and SGB_006__k141_3439_2 and SGB_006__k141_41879_4) or (SGB_006__k141_21971_2 and SGB_006__k141_363_8 and SGB_006__k141_41879_4) or (SGB_006__k141_26827_10 and SGB_006__k141_3439_2 and SGB_006__k141_41879_4) or (SGB_006__k141_26827_10 and SGB_006__k141_363_8 and SGB_006__k141_41879_4) or (SGB_006__k141_29280_9 and SGB_006__k141_3439_2 and SGB_006__k141_41879_4) or (SGB_006__k141_29280_9 and SGB_006__k141_363_8 and SGB_006__k141_41879_4) or (SGB_006__k141_363_8 and SGB_006__k141_41879_4 and SGB_006__k141_45794_8) | -
MCTP1App: Murein crosslinking transpeptidase 1A:(A2pm->D-ala) (periplasm) | Two linked disacharide pentapeptide murein units (uncrosslinked, middle of chain) -> D-Alanine + Two disacharide linked murein units, pentapeptide crosslinked tetrapeptide (A2pm->D-ala) (middle of chain) | periplasm | - | SGB_006__k141_21971_2 or SGB_006__k141_22029_7 or SGB_006__k141_3439_3 or SGB_006__k141_45794_8 or (SGB_006__k141_21971_2 and SGB_006__k141_22029_7 and SGB_006__k141_3439_3) or (SGB_006__k141_22029_7 and SGB_006__k141_3439_3 and SGB_006__k141_45794_8) | -
MDDCP1pp: Murein D,D-carboxypeptidase (murein5px4p) (periplasm) | H2O + Two disacharide linked murein units, pentapeptide crosslinked tetrapeptide (A2pm->D-ala) (middle of chain) -> D-Alanine + Two disacharide linked murein units, tetrapeptide corsslinked tetrapeptide (A2pm->D-ala) (middle of chain) | periplasm | 3.4.16.4 | SGB_006__k141_20900_5 or SGB_006__k141_21943_2 | -
MLDCP1App: Murein L,D-carboxypeptidase (murein5px4p) (periplasm) | H2O + Two disacharide linked murein units, pentapeptide crosslinked tetrapeptide (A2pm->D-ala) (middle of chain) -> D-Alanyl-D-alanine + Two disacharide linked murein units, tripeptide crosslinked tetrapeptide (A2pm->D-ala) (middle of chain) | periplasm | 3.4.17.13 | SGB_006__k141_39830_8 or SGB_006__k141_9335_7 | -
MCTP1Bpp: Murein crosslinking transpeptidase 1B:(A2pm->A2pm) (periplasm) | Two linked disacharide pentapeptide murein units (uncrosslinked, middle of chain) -> D-Alanyl-D-alanine + Two disacharide linked murein units, pentapeptide corsslinked tripeptide (A2pm->A2pm) (middle of chain) | periplasm | - | SGB_006__k141_21971_2 or SGB_006__k141_39830_8 or SGB_006__k141_45794_8 | -
MLDCP3App: Murein L,D-carboxypeptidase (murein5px3p) (periplasm) | H2O + Two disacharide linked murein units, pentapeptide corsslinked tripeptide (A2pm->A2pm) (middle of chain) -> D-Alanyl-D-alanine + Two disacharide linked murein units, tripeptide crosslinked tripeptide (A2pm->A2pm) (middle of chain) | periplasm | 3.4.17.13 | SGB_006__k141_39830_8 or SGB_006__k141_9335_7 | -
MDDCP3pp: Murein D,D-carboxypeptidase (murein5p5p) (periplasm) | H2O + Two linked disacharide pentapeptide murein units (uncrosslinked, middle of chain) -> D-Alanine + Two linked disacharide pentapeptide and tetrapeptide murein units (uncrosslinked, middle of chain) | periplasm | 3.4.16.4 | SGB_006__k141_20900_5 or SGB_006__k141_21943_2 | -
MDDCP4pp: Murein D,D-carboxypeptidase (murein5p4p) (periplasm) | H2O + Two linked disacharide pentapeptide and tetrapeptide murein units (uncrosslinked, middle of chain) -> D-Alanine + Two linked disacharide tetrapeptide murein units (uncrosslinked, middle of chain) | periplasm | 3.4.16.4 | SGB_006__k141_20900_5 or SGB_006__k141_21943_2 | -
MLDCP1Bpp: Murein L,D-carboxypeptidase (murein4p4p) (periplasm) | H2O + Two linked disacharide tetrapeptide murein units (uncrosslinked, middle of chain) -> D-Alanine + Two linked disacharide tetrapeptide and tripeptide murein units (uncrosslinked, middle of chain) | periplasm | 3.4.17.13 | SGB_006__k141_39830_8 or SGB_006__k141_9335_7 | -
MLDCP2Bpp: Murein L,D-carboxypeptidase (murein4p3p) (periplasm) | H2O + Two linked disacharide tetrapeptide and tripeptide murein units (uncrosslinked, middle of chain) -> D-Alanine + Two linked disacharide tripeptide murein units (uncrosslinked, middle of chain) | periplasm | 3.4.17.13 | SGB_006__k141_39830_8 or SGB_006__k141_9335_7 | -
MLDCP2App: Murein L,D-carboxypeptidase (murein5p5p) (periplasm) | H2O + Two linked disacharide pentapeptide murein units (uncrosslinked, middle of chain) -> D-Alanyl-D-alanine + Two linked disacharide pentapeptide and tripeptide murein units (uncrosslinked, middle of chain) | periplasm | 3.4.17.13 | SGB_006__k141_39830_8 or SGB_006__k141_9335_7 | -
MDDCP5pp: Murein D,D-carboxypeptidase (murein5p3p) (periplasm) | H2O + Two linked disacharide pentapeptide and tripeptide murein units (uncrosslinked, middle of chain) -> D-Alanine + Two linked disacharide tetrapeptide and tripeptide murein units (uncrosslinked, middle of chain) | periplasm | 3.4.16.4 | SGB_006__k141_20900_5 or SGB_006__k141_21943_2 | -
MPTG2: Murein polymerizing transglycosylase 2 (three linked units) | Two linked disacharide pentapeptide murein units (uncrosslinked, middle of chain) [periplasm] + Undecaprenyl-diphospho-N-acetylmuramoyl-(N-acetylglucosamine)-L-ala-D-glu-meso-2,6-diaminopimeloyl-D-ala-D-ala [cytosol] -> H+ [cytosol] + Three linked disacharide pentapeptide murein units (uncrosslinked, middle of chain) [periplasm] + Undecaprenyl diphosphate [cytosol] | several | - | SGB_006__k141_21971_2 or SGB_006__k141_26827_10 or SGB_006__k141_41879_4 or SGB_006__k141_45794_8 or (SGB_006__k141_21971_2 and SGB_006__k141_41879_4) or (SGB_006__k141_26827_10 and SGB_006__k141_41879_4) or (SGB_006__k141_3439_2 and SGB_006__k141_41879_4) or (SGB_006__k141_41879_4 and SGB_006__k141_45794_8) or (SGB_006__k141_21971_2 and SGB_006__k141_3439_2 and SGB_006__k141_41879_4) or (SGB_006__k141_21971_2 and SGB_006__k141_363_8 and SGB_006__k141_41879_4) or (SGB_006__k141_26827_10 and SGB_006__k141_3439_2 and SGB_006__k141_41879_4) or (SGB_006__k141_26827_10 and SGB_006__k141_363_8 and SGB_006__k141_41879_4) or (SGB_006__k141_29280_9 and SGB_006__k141_3439_2 and SGB_006__k141_41879_4) or (SGB_006__k141_29280_9 and SGB_006__k141_363_8 and SGB_006__k141_41879_4) or (SGB_006__k141_363_8 and SGB_006__k141_41879_4 and SGB_006__k141_45794_8) | -
MCTP2App: Murein crosslinking transpeptidase 1A:(A2pm->D-ala) (periplasm) | Three linked disacharide pentapeptide murein units (uncrosslinked, middle of chain) -> 2 D-Alanine + Three disacharide linked murein units (pentapeptide crosslinked tetrapeptide (A2pm->D-ala) tetrapeptide corsslinked tetrapeptide (A2pm->D-ala)) (middle of chain) | periplasm | - | SGB_006__k141_21971_2 or SGB_006__k141_22029_7 or SGB_006__k141_3439_3 or SGB_006__k141_45794_8 or (SGB_006__k141_21971_2 and SGB_006__k141_22029_7 and SGB_006__k141_3439_3) or (SGB_006__k141_22029_7 and SGB_006__k141_3439_3 and SGB_006__k141_45794_8) | -
MDDCP2pp: Murein D,D-carboxypeptidase (murein5px4px4p) (periplasm) | H2O + Three disacharide linked murein units (pentapeptide crosslinked tetrapeptide (A2pm->D-ala) tetrapeptide corsslinked tetrapeptide (A2pm->D-ala)) (middle of chain) -> D-Alanine + Three disacharide linked murein units (tetrapeptide crosslinked tetrapeptide (A2pm->D-ala) & tetrapeptide corsslinked tetrapeptide (A2pm->D-ala)) (middle of chain) | periplasm | 3.4.16.4 | SGB_006__k141_20900_5 or SGB_006__k141_21943_2 | -